MetaCyc:stachyose degradation in an organism or community that the file does not name
Subsystem of Model Exported from COBRA Toolbox (emilpaulitz/PCM), a genome-scale metabolic model of an organism or community that the file does not name. It holds 10 reactions and 2 genes.

reaction | equation | compartment | EC | gene rule | PMID
R00502: UTP:alpha-D-galactose-1-phosphate uridylyltransferase | Uridine triphosphate + alpha-D-Galactose 1-phosphate + 0.447034 prot_standard -> Diphosphate, Pyrophosphate + UDP-alpha-D-galactose + H+, proton | chloroplast | 2.7.7.10, 2.7.7.64 | - | -
R00502_REV: UTP:alpha-D-galactose-1-phosphate uridylyltransferase (reversible) | Diphosphate, Pyrophosphate + UDP-alpha-D-galactose + H+, proton + 0.447034 prot_standard -> Uridine triphosphate + alpha-D-Galactose 1-phosphate | chloroplast | 2.7.7.10, 2.7.7.64 | - | -
UGPase_h: UDPG pyrophosphorylase | Uridine triphosphate + H+, proton + Glucose 1-phosphate + 0.0365048 prot_G00731 -> Diphosphate, Pyrophosphate + UDP-Glucose | chloroplast | 2.7.7.9 | ATTanz_1_3G51620 | -
UGPase_h_REV: UDPG pyrophosphorylase (reversible) | Diphosphate, Pyrophosphate + UDP-Glucose + 0.0365048 prot_G00731 -> Uridine triphosphate + H+, proton + Glucose 1-phosphate | chloroplast | 2.7.7.9 | ATTanz_1_3G51620 | -
R00955_REV: UDP-glucose:alpha-D-galactose-1-phosphate uridylyltransferase (reversible) | UDP-alpha-D-galactose + 2 H+, proton + Glucose 1-phosphate + 0.447034 prot_standard -> UDP-Glucose + alpha-D-Galactose 1-phosphate | chloroplast | 2.7.7.12 | - | -
R00955: UDP-glucose:alpha-D-galactose-1-phosphate uridylyltransferase | UDP-Glucose + alpha-D-Galactose 1-phosphate + 0.447034 prot_standard -> UDP-alpha-D-galactose + 2 H+, proton + Glucose 1-phosphate | chloroplast | 2.7.7.12 | - | -
UGE_h_REV: UDPG epimerase (reversible) | UDP-alpha-D-galactose + 0.179733 prot_G00477 -> UDP-Glucose | chloroplast | 5.1.3.2 | ATTanz_1_2G38240 | -
UGE_h: UDPG epimerase | UDP-Glucose + 0.179733 prot_G00477 -> UDP-alpha-D-galactose | chloroplast | 5.1.3.2 | ATTanz_1_2G38240 | -
R01092: ATP:alpha-D-galactose 1-phosphotransferase | Adenosine 5-triphosphate + H+, proton + alpha-D-Galactose + 0.447034 prot_standard -> Adenosine 5-diphosphate + alpha-D-Galactose 1-phosphate | chloroplast | 2.7.1.6 | - | -
R01092_REV: ATP:alpha-D-galactose 1-phosphotransferase (reversible) | Adenosine 5-diphosphate + alpha-D-Galactose 1-phosphate + 0.447034 prot_standard -> Adenosine 5-triphosphate + H+, proton + alpha-D-Galactose | chloroplast | 2.7.1.6 | - | -

Genes: ATTanz_1_2G38240, ATTanz_1_3G51620